# Naphthalene degradation - Agrobacterium sp. 13-2099-1-2
KEGG pathway agrz00626
Organism: Agrobacterium sp. 13-2099-1-2 (Prokaryotes > Bacteria > Alphaproteobacteria > Agrobacterium)
The steps and any description are KEGG's general ones. This genome's genes are matched to them by orthology.
Class: Metabolism > Xenobiotics biodegradation and metabolism

[Reactions]
1-Hydroxymethylnaphthalene => 1-Naphthaldehyde. 1-Hydroxymethylnaphthalene + NAD+ <=> 1-Naphthaldehyde + NADH + H+ (R06917, EC 1.1.1.1). Catalysed by S-(hydroxymethyl)glutathione dehydrogenase / alcohol dehydrogenase: A6U84_06365, A6U84_23060; alcohol dehydrogenase, propanol-preferring: adhP (A6U84_01260), A6U84_08550.
(2-Naphthyl)methanol => 2-Naphthaldehyde. (2-Naphthyl)methanol + NAD+ <=> 2-Naphthaldehyde + NADH + H+ (R06927, EC 1.1.1.1). Catalysed by S-(hydroxymethyl)glutathione dehydrogenase / alcohol dehydrogenase: A6U84_06365, A6U84_23060; alcohol dehydrogenase, propanol-preferring: adhP, A6U84_08550.
